# Mismatch repair - Prosthecochloris sp. SCSIO W1101
KEGG pathway prow03430
Organism: Prosthecochloris sp. SCSIO W1101 (Prokaryotes > Bacteria > Chlorobiota > Prosthecochloris)
Derived from the reference map by orthology, which does not show that the pathway is active here.
Class: Genetic Information Processing > Replication and repair

DNA mismatch repair (MMR) is a highly conserved biological pathway that plays a key role in maintaining genomic stability. MMR corrects DNA mismatches generated during DNA replication, thereby preventing mutations from becoming permanent in dividing cells. MMR also suppresses homologous recombination and was recently shown to play a role in DNA damage signaling. Defects in MMR are associated with genome-wide instability, predisposition to certain types of cancer including HNPCC, resistance to certain chemotherapeutic agents, and abnormalities in meiosis and sterility in mammalian systems. The Escherichia coli MMR pathway has been extensively studied and is well characterized. In E. coli, the mismatch-activated MutS-MutL-ATP complex licenses MutH to incise the nearest unmethylated GATC sequence. UvrD and an exonuclease generate a gap. This gap is filled by pol III and DNA ligase. The GATC sites are then methylated by Dam. Several human MMR proteins have been identified based on their homology to E. coli MMR proteins. These include human homologs of MutS and MutL. Although E. coli MutS and MutL proteins are homodimers, human MutS and MutL homologs are heterodimers. The role of hemimethylated dGATC sites as a signal for strand discrimination is not conserved from E. coli to human. Human MMR is presumed to be nick-directed in vivo, and is thought to discriminate daughter and template strands using a strand-specific nick.

Genes:
mutS (OO006_09375): DNA mismatch repair protein MutS [K03555]
OO006_03345: endonuclease MutS2 [K07456]
mutL (OO006_12900): DNA mismatch repair endonuclease MutL [K03572]
OO006_10575: UvrD-helicase domain-containing protein [K03657; EC 5.6.2.4]
xseA (OO006_02330): exodeoxyribonuclease VII large subunit [K03601; EC 3.1.11.6]
xseB (OO006_01355): exodeoxyribonuclease VII small subunit [K03602; EC 3.1.11.6]
recJ (OO006_03560): single-stranded-DNA-specific exonuclease RecJ [K07462; EC 3.1.-.-]
ssb (OO006_00780): single-stranded DNA-binding protein [K03111]
OO006_01930: single-stranded DNA-binding protein [K03111]
dnaE (OO006_05535): DNA polymerase III subunit alpha [K02337; EC 2.7.7.7]
dnaN (OO006_00010): DNA polymerase III subunit beta [K02338; EC 2.7.7.7]
dnaX (OO006_08495): DNA polymerase III subunit gamma/tau [K02343; EC 2.7.7.7]
holA (OO006_01925): DNA polymerase III subunit delta [K02340; EC 2.7.7.7]
holB (OO006_10785): DNA polymerase III subunit delta' [K02341; EC 2.7.7.7]
OO006_05205: 3'-5' exonuclease [K02342; EC 2.7.7.7]
OO006_05950: 3'-5' exonuclease [K02342; EC 2.7.7.7]
ligA (OO006_11660): NAD-dependent DNA ligase LigA [K01972; EC 6.5.1.2]
